Pathway: Lysine degradation - Actinoplanes sp. OR16
KEGG pathway acte00310
Organism: Actinoplanes sp. OR16 (Prokaryotes > Bacteria > Actinomycetota > Actinoplanes)
Projected from a reference pathway through KEGG orthologs, so not all of it need apply to this organism.
Only part of this genome's gene assignments is listed here.
Class: Metabolism > Amino acid metabolism

Reactions:
* 5-Aminopentanoate <=> 5-Oxopentanoate. 5-Aminopentanoate + 2-Oxoglutarate <=> 5-Oxopentanoate + L-Glutamate (R02274, EC 2.6.1.48). Catalysed by 4-aminobutyrate aminotransferase / (S)-3-amino-2-methylpropionate transaminase / 5-aminovalerate transaminase: gabT_1 (ACTI_44150), gabT_2 (ACTI_56300).
* (S)-2-Hydroxyglutarate => 2-Oxoglutarate. (S)-2-Hydroxyglutarate + Quinone <=> 2-Oxoglutarate + Hydroquinone (R12217, EC 1.1.5.13). Catalysed by (S)-2-hydroxyglutarate dehydrogenase: ACTI_77900.
* Glutaryl-CoA => Crotonoyl-CoA. Glutaryl-CoA + Electron-transferring flavoprotein <=> Crotonoyl-CoA + Reduced electron-transferring flavoprotein + CO2 (R02488, EC 1.3.8.6). Catalysed by glutaryl-CoA dehydrogenase: ACTI_07210, gcdH (ACTI_80130).
* Crotonoyl-CoA => (S)-3-Hydroxybutanoyl-CoA. (S)-3-Hydroxybutanoyl-CoA <=> Crotonoyl-CoA + H2O (R03026, EC 4.2.1.17). Catalysed by enoyl-CoA hydratase: ACTI_11630; 3-hydroxyacyl-CoA dehydrogenase / enoyl-CoA hydratase / 3-hydroxybutyryl-CoA epimerase: ACTI_00670.
* (S)-3-Hydroxybutanoyl-CoA <=> Acetoacetyl-CoA. (S)-3-Hydroxybutanoyl-CoA + NAD+ <=> Acetoacetyl-CoA + NADH + H+ (R01975, EC 1.1.1.35). Catalysed by 3-hydroxyacyl-CoA dehydrogenase / enoyl-CoA hydratase / 3-hydroxybutyryl-CoA epimerase: ACTI_00670.
* Acetoacetyl-CoA => Acetyl-CoA. 2 Acetyl-CoA <=> CoA + Acetoacetyl-CoA (R00238, EC 2.3.1.9). Catalysed by acetyl-CoA C-acetyltransferase: ACTI_11830, atoB_1 (ACTI_28580), ACTI_51830.
* L-2-Aminoadipate 6-semialdehyde <=> L-2-Aminoadipate (R13037). Catalysed by L-aminoadipate-semialdehyde dehydrogenase: ACTI_46780.
* Enzyme N6-(dihydrolipoyl)lysine => Enzyme N6-(lipoyl)lysine. Enzyme N6-(dihydrolipoyl)lysine + NAD+ <=> Enzyme N6-(lipoyl)lysine + NADH + H+ (R07618, EC 1.8.1.4). Catalysed by dihydrolipoyl dehydrogenase: pdhD_2 (ACTI_34910).
* L-Lysine <=> (3S)-3,6-Diaminohexanoate (R00461, EC 5.4.3.2). Catalysed by lysine 2,3-aminomutase: kamA (ACTI_70920).
* (3S)-3,6-Diaminohexanoate <=> (3S,5S)-3,5-Diaminohexanoate (R03275, EC 5.4.3.3). Catalysed by beta-lysine 5,6-aminomutase alpha subunit: ACTI_70890; beta-lysine 5,6-aminomutase beta subunit: ACTI_70880.
* (3S,5S)-3,5-Diaminohexanoate <=> (S)-5-Amino-3-oxohexanoic acid. (3S,5S)-3,5-Diaminohexanoate + H2O + NAD+ <=> (S)-5-Amino-3-oxohexanoic acid + Ammonia + NADH + H+ (R03349, EC 1.4.1.11). Catalysed by L-erythro-3,5-diaminohexanoate dehydrogenase: kdd (ACTI_70910).
* (S)-5-Amino-3-oxohexanoic acid => Acetoacetate + L-3-Aminobutyryl-CoA. (S)-5-Amino-3-oxohexanoic acid + Acetyl-CoA <=> L-3-Aminobutyryl-CoA + Acetoacetate (R10564, EC 2.3.1.247). Catalysed by 3-keto-5-aminohexanoate cleavage enzyme: ACTI_16830.
* L-3-Aminobutyryl-CoA => Crotonoyl-CoA. L-3-Aminobutyryl-CoA <=> Crotonoyl-CoA + Ammonia (R03030, EC 4.3.1.14). Catalysed by 3-aminobutyryl-CoA ammonia-lyase: ACTI_70870.
* D-Lysine <=> (2R,5S)-2,5-Diaminohexanoate (R02852, EC 5.4.3.3). Catalysed by beta-lysine 5,6-aminomutase alpha subunit: ACTI_70890; beta-lysine 5,6-aminomutase beta subunit: ACTI_70880.
* 4-Trimethylammoniobutanal => 4-Trimethylammoniobutanoate. 4-Trimethylammoniobutanal + NAD+ + H2O <=> 4-Trimethylammoniobutanoate + NADH + H+ (R03283, EC 1.2.1.3). Catalysed by aldehyde dehydrogenase (NAD+): ACTI_14680, ACTI_41620.
